Path2Models BMID000000142699: Lysine biosynthesis
Organism: Helicobacter pylori Shi112
13 reactions and 11 genes.
The model assigns no subsystems; reactions are grouped by the KEGG pathway of their KEGG reaction, so a group may be only a fragment of its pathway. Arrows are two-way because the pipeline did not curate directions.

- ATP + L-aspartate(1-) <-> 4-phosphonato-L-aspartic acid(2-) + ADP in the intracellular. ATP:L-aspartate 4-phosphotransferase (EC 2.7.2.4), encoded by HPSH112_06120. KEGG R00480.
- H(+) + 4-phosphonato-L-aspartic acid(2-) + NADPH <-> L-aspartate 4-semialdehyde + NADP(+) + phosphate in the intracellular. L-Aspartate-4-semialdehyde:NADP+ oxidoreductase (phosphorylating) (EC 1.2.1.11), encoded by HPSH112_05925. KEGG R02291.
- H(+) + NADH(2-) + L-aspartate 4-semialdehyde <-> L-homoserine zwitterion + NAD(+) in the intracellular. L-Homoserine:NAD+ oxidoreductase (EC 1.1.1.3), encoded by HPSH112_02875. KEGG R01773.
- H(+) + L-aspartate 4-semialdehyde + NADPH <-> L-homoserine zwitterion + NADP(+) in the intracellular. L-homoserine:NADP+ oxidoreductase (EC 1.1.1.3), encoded by HPSH112_02875. KEGG R01775.
- H(+) + NADPH + (S)-2,3-dihydrodipicolinate <-> (S)-2,3,4,5-tetrahydrodipicolinate(2-) + NADP(+) in the intracellular. 2,3,4,5-Tetrahydrodipicolinate:NADP+ oxidoreductase (EC 1.3.1.26), encoded by HPSH112_04500. KEGG R04199.
- H(+) + NADH(2-) + (S)-2,3-dihydrodipicolinate <-> (S)-2,3,4,5-tetrahydrodipicolinate(2-) + NAD(+) in the intracellular. 2,3,4,5-Tetrahydrodipicolinate:NAD+ oxidoreductase (EC 1.3.1.26), encoded by HPSH112_04500. KEGG R04198.
- H2O + (S)-2,3,4,5-tetrahydrodipicolinate(2-) + succinyl-CoA(5-) <-> CoA + L-2-succinylamino-6-oxoheptanedioate(3-) in the intracellular. Succinyl-CoA:2,3,4,5-tetrahydropyridine-2,6-dicarboxylate N-succinyltransferase (EC 2.3.1.117), encoded by HPSH112_03885. KEGG R04365.
- pyruvate + L-aspartate 4-semialdehyde <-> H(+) + H2O + (4S)-4-hydroxy-2,3,4,5-tetrahydro-(2S)-dipicolinate in the intracellular. L-aspartate-4-semialdehyde hydro-lyase [adding pyruvate and cyclizing; (2S,4S)-4-hydroxy-2,3,4,5-tetrahydrodipicolinate-forming] (EC 4.3.3.-, 4.3.3.7), encoded by HPSH112_02440. KEGG R10147.
- H(+) + UDP-N-acetylmuramoyl-L-alanyl-D-glutamyl-6-carboxy-L-lysyl-D-alanyl-D-alanine + ADP + phosphate <-> UDP-N-acetylmuramoyl-L-alanyl-D-gamma-glutamyl-meso-2,6-diaminoheptanedioate(4-) + ATP + D-alanyl-D-alanine in the intracellular. UDP-N-acetylmuramoyl-L-alanyl-D-glutamyl-meso-2,6-diaminoheptanedioate:D-alanyl-D-alanine ligase(ADP-forming) (EC 6.3.2.10, 6.3.2.15), encoded by HPSH112_03305. KEGG R04617.
- H(+) + UDP-N-acetylmuramoyl-L-alanyl-D-gamma-glutamyl-meso-2,6-diaminoheptanedioate(4-) + ADP + phosphate <-> ATP + meso-2,6-diaminopimelic acid dizwitterion + UDP-N-acetylmuramoyl-L-alanyl-D-glutamate(4-) in the intracellular. UDP-N-acetylmuramoyl-L-alanyl-D-glutamate:(L)-meso-2,6-diaminoheptanedioate gamma-ligase (ADP-forming) (EC 6.3.2.13), encoded by HPSH112_07565. KEGG R02788.
- (2S,6S)-2,6-diaminopimelic acid dizwitterion <-> meso-2,6-diaminopimelic acid dizwitterion in the intracellular. LL-2,6-Diaminoheptanedioate 2-epimerase (EC 5.1.1.7), encoded by HPSH112_04200. KEGG R02735.
- H(+) + meso-2,6-diaminopimelic acid dizwitterion <-> CO(2) + L-lysinium(1+) in the intracellular. meso-2,6-diaminoheptanedioate carboxy-lyase (L-lysine-forming) (EC 4.1.1.20), encoded by HPSH112_01750. KEGG R00451.
- succinate(2-) + (2S,6S)-2,6-diaminopimelic acid dizwitterion <-> N-(3-carboxylatopropionyl)-LL-2,6-diaminopimelate(2-) + H2O in the intracellular. N-Succinyl-LL-2,6-diaminoheptanedioate amidohydrolase (EC 3.5.1.18), encoded by HPSH112_01115. KEGG R02734.

Genes: HPSH112_06120, HPSH112_05925, HPSH112_02875, HPSH112_03305, HPSH112_02440, HPSH112_04500, HPSH112_03885, HPSH112_01115, HPSH112_04200, HPSH112_01750, HPSH112_07565